Cardiolipin Biosynthesis CL(i-13:0/14:0/18:2(9Z,11Z)/a-25:0) (PW233127)

Organism: Homo sapiens
Category: Metabolic

Summary:
Cardiolipin (CL) is an important component of the inner mitochondrial membrane where it constitutes about 20% of the total lipid composition. It is essential for the optimal function of numerous enzymes that are involved in mitochondrial energy metabolism (Wikipedia). Cardiolipin biosynthesis occurs mainly in the mitochondria, but there also exists an alternative synthesis route for CDP-diacylglycerol that takes place in the endoplasmic reticulum. This second route may supplement this pathway. All membrane-localized enzymes are coloured dark green in the image. First, dihydroxyacetone phosphate (or glycerone phosphate) from glycolysis is used by the cytosolic enzyme glycerol-3-phosphate dehydrogenase [NAD(+)] to synthesize sn-glycerol 3-phosphate. Second, the mitochondrial outer membrane enzyme glycerol-3-phosphate acyltransferase esterifies an acyl-group to the sn-1 position of sn-glycerol 3-phosphate to form 1-acyl-sn-glycerol 3-phosphate (lysophosphatidic acid or LPA). Third, the enzyme 1-acyl-sn-glycerol-3-phosphate acyltransferase converts LPA into phosphatidic acid (PA or 1,2-diacyl-sn-glycerol 3-phosphate) by esterifying an acyl-group to the sn-2 position of the glycerol backbone. PA is then transferred to the inner mitochondrial membrane to continue cardiolipin synthesis. Fourth, magnesium-dependent phosphatidate cytidylyltransferase catalyzes the conversion of PA into CDP-diacylglycerol. Fifth, CDP-diacylglycerol--glycerol-3-phosphate 3-phosphatidyltransferase synthesizes phosphatidylglycerophosphate (PGP). Sixth, phosphatidylglycerophosphatase and protein-tyrosine phosphatase dephosphorylates PGP to form phosphatidylglycerol (PG). Last, cardiolipin synthase catalyzes the synthesis of cardiolipin by transferring a phosphatidyl group from a second CDP-diacylglycerol to PG. It requires a divalent metal cation cofactor.

Proteins:
Glycerol-3-phosphate dehydrogenase [NAD(+)], cytoplasmic (GPD1, P21695); 1-Acyl-sn-glycerol-3-phosphate acyltransferase epsilon (AGPAT5, Q9NUQ2); Phosphatidate cytidylyltransferase 2 (CDS2, O95674); CDP-diacylglycerol--glycerol-3-phosphate 3-phosphatidyltransferase, mitochondrial (PGS1, Q32NB8); Phosphatidylglycerophosphatase and protein-tyrosine phosphatase 1 (PTPMT1, Q8WUK0); Cardiolipin synthase (CRLS1, Q9UJA2); Glycerol-3-phosphate acyltransferase

Genes in the diagram:
GPAM

Metabolites:
CDP-DG(18:2(9Z,11Z)/a-25:0); Coenzyme A; Cytidine monophosphate; Cytidine triphosphate; Dihydroxyacetone phosphate; Glycerol 3-phosphate; Hydrogen Ion; Isotridecanoyl-CoA; LysoPA(i-13:0/0:0); NAD; NADH; PG(16:0/16:0); Phosphate; Pyrophosphate; Tetradecanoyl-CoA ; Water

Reactions among these elements:
1. Dihydroxyacetone phosphate + NADH => Glycerol 3-phosphate + NAD; enzyme: Glycerol-3-phosphate dehydrogenase [NAD(+)], cytoplasmic (GPD1)
2. Isotridecanoyl-CoA + Glycerol 3-phosphate => Coenzyme A + LysoPA(i-13:0/0:0); enzyme: Glycerol-3-phosphate acyltransferase (GPAM)

References:
PMID 16678169, PMID 21173190, PMID 22409430, PMID 18238778